tarmod2 (hongzhonglu/AlphaGEM): Folate biosynthesis
Organism: Saccharomyces cerevisiae S288C
15 reactions and 11 genes.

- chorismate + L-glutamine -> 4-amino-4-deoxychorismate + L-glutamate in the cytosol. 4-amino-4-deoxychorismate synthase (EC 2.6.1.85), encoded by A0A1D8PMB0.
- 4-amino-4-deoxychorismate -> 4-aminobenzoate + H+ + pyruvate in the cytosol. 4-aminobenzoate synthase (EC 4.1.3.38), encoded by Q5A0H4.
- 7,8-dihydropteroate + ATP + L-glutamate -> ADP + dihydrofolic acid + H+ + phosphate in the cytosol. dihydrofolate synthase (EC 6.3.2.12), encoded by A0A1D8PQV5. PMID 11731153. MetaNetX ID curated (PR #220)
- dihydrofolic acid + H+ + NADPH -> NADP(+) + THF in the cytosol. dihydrofolate reductase (EC 1.5.1.3), encoded by Q5A5E0.
- ATP + L-glutamate + THF <-> 5,6,7,8-tetrahydrofolyl-L-glutamic acid + ADP + H+ + phosphate in the cytosol. tetrahydrofolate:L-glutamate gamma-ligase (ADP-forming) (EC 6.3.2.17), encoded by A0A1D8PQV5 or A0A1D8PH56. PMID 10799479, 21190580. MetaNetX ID curated (PR #220)
- dihydrofolic acid + H+ + NADPH -> NADP(+) + THF in the mitochondrion. dihydrofolate reductase (EC 1.5.1.3), encoded by Q5A5E0.
- 7,8-dihydroneopterin -> 2-amino-6-(hydroxymethyl)-7,8-dihydropteridin-4-ol + glycolaldehyde in the mitochondrion. dihydroneopterin aldolase (EC 2.5.1.15, 2.7.6.3, 4.1.2.25), encoded by A0A1D8PN03.
- 2-amino-6-(hydroxymethyl)-7,8-dihydropteridin-4-ol + ATP -> (2-amino-4-hydroxy-7,8-dihydropteridin-6-yl)methyl trihydrogen diphosphate + AMP + H+ in the mitochondrion. 2-amino-4-hydroxy-6-hydroxymethyldihydropteridine diphosphokinase (EC 2.5.1.15, 2.7.6.3, 4.1.2.25), encoded by A0A1D8PN03.
- (2-amino-4-hydroxy-7,8-dihydropteridin-6-yl)methyl trihydrogen diphosphate + 4-aminobenzoate -> 7,8-dihydropteroate + diphosphate in the mitochondrion. dihydropteroate synthase (EC 2.5.1.15, 2.7.6.3, 4.1.2.25), encoded by A0A1D8PN03. MetaNetX ID curated (PR #220)
- 2-amino-6-(hydroxymethyl)-7,8-dihydropteridin-4-ol + 4-aminobenzoate -> 7,8-dihydropteroate + H2O in the mitochondrion. dihydropteroate synthase (EC 2.5.1.15, 2.7.6.3, 4.1.2.25), encoded by A0A1D8PN03. MetaNetX ID curated (PR #220)
- GTP + H2O -> 7,8-dihydroneopterin 3'-triphosphate + formate + H+ in the cytosol. GTP cyclohydrolase I (EC 3.5.4.16), encoded by A0A1D8PP19.
- 7,8-dihydroneopterin 3'-triphosphate + 3 H2O -> 7,8-dihydroneopterin + 2 H+ + 3 phosphate in the cytosol. alkaline phosphatase (dihydroneopterin) (EC 3.1.3.1, 3.1.3.54, 3.1.7.6), encoded by Q5APN0 or A0A1D8PEV2. MetaNetX ID curated (PR #220)
- 7,8-dihydroneopterin 3'-triphosphate + H2O -> 7,8-dihydroneopterin 3'-phosphate + diphosphate + H+ in the cytosol. dihydroneopterin triphosphate pyrophosphatase, no gene assigned.
- 7,8-dihydroneopterin 3'-phosphate + H2O -> 7,8-dihydroneopterin + phosphate in the cytosol. dihydroneopterin monophosphate dephosphorylase (EC 3.6.-.-), encoded by P0CB54. MetaNetX ID curated (PR #220)
- 4a-Hydroxytetrahydrobiopterin <-> H2O + Dihydrobiopterin in the mitochondrion. 4a-hydroxytetrahydrobiopterin hydro-lyase (EC 4.2.1.96), encoded by Q5ACY8. added after new annotation (PR #142) | MetaNetX ID curated (PR #220)